One subsystem of Mergem of draft translated to metanetx (mergem v1.1.0) (natJimenez/eukaryo_methods), a genome-scale metabolic model of an organism or community that the file does not name: 4 reactions and 4 genes.
The model file names no subsystems; reactions are grouped by the subsystem or pathway that their identifiers have in BiGG, VMH, KEGG or MetaCyc, so a group may be only a fragment of its pathway.

1. inositol-3-phosphate synthase
   D-glucopyranose 6-phosphate => 1D-myo-inositol 3-monophosphate  (cytosol)
   Genes: gp_EGV__NINE____SEVEN____FOUR____THREE____NINE______FOUR____SIX______ONE__

2. RXN-10984
   D-myo-inositol (3,4,6)-trisphosphate + ATP => H+ + D-myo-inositol (1,3,4,6)-tetrakisphosphate + ADP  (cytosol)
   Genes: gp_EGW__ONE____THREE____THREE____NINE____THREE______FOUR____SIX______ONE__

3. inositol 1,3,4,6-tetrakisphosphate 5-kinase
   D-myo-inositol (1,3,4,6)-tetrakisphosphate + ATP => H+ + D-myo-inositol 1,3,4,5,6-pentakisphosphate + ADP  (cytosol)
   Genes: gp_EGV__NINE____TWO____TWO____FOUR____NINE______FOUR____SIX______ONE__

4. inositol-1,3,4,5,6-pentakisphosphate 2-kinase
   D-myo-inositol 1,3,4,5,6-pentakisphosphate + ATP => H+ + phytate + ADP  (cytosol)
   Genes: gp_EGV__NINE____NINE____EIGHT____ZERO____FIVE______FOUR____SIX______ONE__

Genes: gp_EGV__NINE____TWO____TWO____FOUR____NINE______FOUR____SIX______ONE__, gp_EGV__NINE____SEVEN____FOUR____THREE____NINE______FOUR____SIX______ONE__, gp_EGW__ONE____THREE____THREE____NINE____THREE______FOUR____SIX______ONE__, gp_EGV__NINE____NINE____EIGHT____ZERO____FIVE______FOUR____SIX______ONE__

Subsystem: 1D-myo-inositol hexakisphosphate biosynthesis IV (Dictyostelium)